Pentose phosphate pathway in Acetobacterium woodii DSM 1030
Subsystem of KBase model GCF_000247605.1, a genome-scale metabolic model of Acetobacterium woodii DSM 1030. It holds 7 reactions and 19 genes.
The model file names no subsystems; reactions are grouped by the subsystem or pathway that their identifiers have in BiGG, VMH, KEGG or MetaCyc, so a group may be only a fragment of its pathway.

reaction | equation | compartment | EC | gene rule | PMID
ATP:D-ribose 5-phosphotransferase | ATP + D-Ribose <=> ADP + H+ + ribose-5-phosphate | cytosol | 2.7.1.15 | AWO_RS10575 | -
D-ribose-5-phosphate aldose-ketose-isomerase | ribose-5-phosphate <=> D-Ribulose5-phosphate | cytosol | 5.3.1.6 | AWO_RS01110 and AWO_RS04550 and AWO_RS11995 | -
D-Ribulose-5-phosphate 3-epimerase | D-Ribulose5-phosphate <=> D-Xylulose5-phosphate | cytosol | 5.1.3.1 | AWO_RS00040 | -
Sedoheptulose-7-phosphate:D-glyceraldehyde-3-phosphate glycolaldehyde transferase | Glyceraldehyde3-phosphate + Sedoheptulose7-phosphate <=> ribose-5-phosphate + D-Xylulose5-phosphate | cytosol | 2.2.1.1 | (AWO_RS06435 and AWO_RS11985 and AWO_RS01920 and AWO_RS12000) or (AWO_RS12005 and AWO_RS01915 and AWO_RS11990 and AWO_RS06430) | -
ATP:D-ribose-5-phosphate diphosphotransferase | ATP + ribose-5-phosphate <=> AMP + H+ + PRPP | cytosol | 2.7.6.1 | AWO_RS15395 | -
2-deoxy-D-ribose-5-phosphate acetaldehyde-lyase (D-glyceraldehyde-3-phosphate-forming) | deoxyribose-5-phosphate <=> Acetaldehyde + Glyceraldehyde3-phosphate | cytosol | 4.1.2.4 | AWO_RS06510 and AWO_RS07650 and AWO_RS06520 and AWO_RS00555 and AWO_RS06515 | -
Deoxyribokinase | ADP + H+ + deoxyribose-5-phosphate <=> ATP + Thyminose | cytosol | 2.7.1.15 | AWO_RS10575 | -

Genes: AWO_RS01110, AWO_RS04550, AWO_RS11995, AWO_RS10575, AWO_RS00040, AWO_RS06510, AWO_RS07650, AWO_RS06520, AWO_RS00555, AWO_RS06515, AWO_RS15395, AWO_RS06435, AWO_RS11985, AWO_RS01920, AWO_RS12000, AWO_RS12005, AWO_RS01915, AWO_RS11990, AWO_RS06430